One subsystem of AGORA2 Salmonella enterica subsp enterica serovar Agona str 52 F 08, a genome-scale metabolic model of Salmonella enterica subsp enterica serovar Agona str 52 F 08, version 2.01: 4 reactions and 8 genes.

1. Retinol Dehydrogenase (All-Trans), EC 1.1.1.1, 1.1.1.105
   NAD+ + All-trans-Retinol <-> H+ + NADH + All-trans-Retinal  (cytosol)
   Genes: WP_000152567.1 or WP_000864936.1 or SA52_RS18475 or SA52_RS19390 or SA52_RS26370

2. Retinol Isomerase (11-Cis), EC 5.2.1.7
   All-trans-Retinol <-> 11-cis-retinol  (cytosol)
   Genes: WP_001216339.1

3. Long-Chain-Alcohol O-Fatty-Acyltransferase, EC 2.3.1.75, 2.3.1.76, 2.3.1.135
   Palmitoyl-CoA (n-C16:0CoA) + 11-cis-retinol <-> 11-Cis-Retinyl-Palmitate + CoA  (cytosol)
   Genes: WP_000086692.1 or SA52_RS07255

4. Acyl-CoA:retinol O-acyltransferase
   Acyl coenzyme A + All-trans-Retinol <-> Retinyl Ester + CoA + H+  (cytosol)
   Genes: SA52_RS07255 or WP_000086692.1

Subsystem: Vitamin A metabolism